One subsystem of AGORA2 Clostridium bolteae 90B8, a genome-scale metabolic model of Clostridium bolteae 90B8, version 2.01: 7 reactions and 22 genes.

1. 2-iminoacetate synthase
   S-Adenosyl-L-methionine + NADPH + L-tyrosine <=> 5-Deoxyadenosine + H+ + Iminoglycine + L-methionine + NADP+ + p-Cresol  (cytosol)
   Genes: 997897.5.761.peg

2. 3, 4-Dihydroxyphenylethyleneglycol:NAD+ Oxidoreductase, EC 1.1.1.1
   3,4-Dihydroxymandelaldehyde + H+ + NADH <=> 3,4-Dihydroxyphenylethyleneglycol + NAD+  (cytosol)
   Genes: HMPREF1097_RS23620 or HMPREF1097_RS10355 or HMPREF1097_RS13405 or WP_002569469.1 or WP_002572911.1 or WP_002568814.1

3. 4-Hydroxyphenylethanol:NAD+ oxidoreductase
   NAD+ + Tyrosol <=> (4-hydroxyphenyl)acetaldehyde + H+ + NADH  (cytosol)
   Genes: WP_002572146.1

4. prephenate dehydrogenase, EC 1.3.1.12
   NAD+ + Prephenate => 3-(4-hydroxyphenyl)pyruvate + CO2 + NADH  (cytosol)
   Genes: 997897.5.2959_15.peg

5. Tyrosine Transaminase, EC 2.6.1.1, 2.6.1.5, 2.6.1.57, 2.6.1.9
   2-Oxoglutarate + L-tyrosine <=> 3-(4-hydroxyphenyl)pyruvate + L-glutamate  (cytosol)
   Genes: 997897.5.3453_21.peg or 997897.5.3649_21.peg or 997897.5.4725_20.peg or 997897.5.4726_16_21.peg or 997897.5.4726_16_21.peg or 997897.5.4919_21.peg

6. PrephenateNADP+ oxidoreductase(decarboxylating), EC 1.3.1.13
   NADP+ + Prephenate => 3-(4-hydroxyphenyl)pyruvate + CO2 + NADPH  (cytosol)
   Genes: WP_002564674.1 or HMPREF1097_RS18920

7. ATP:[protein]-L-tyrosine O-phosphotransferase (receptor-type)
   ATP + H+ + Protein tyrosine <=> Protein Tyrosine Phosphate + ADP  (cytosol)
   Genes: WP_002568572.1 or WP_002569904.1 or WP_002567144.1 or WP_007035748.1 or WP_038295293.1 or WP_002568890.1

Subsystem: Tyrosine metabolism